universe_draft (cdanielmachado/carveme): Methanogenesis
Organism: an organism or community that the file does not name
20 reactions.
The model file names no subsystems; reactions are grouped by the subsystem or pathway that their identifiers have in BiGG, VMH, KEGG or MetaCyc, so a group may be only a fragment of its pathway.

reaction | equation | compartment | EC | gene rule | PMID
CODH2r | H2O + 2 Ferredoxin (oxidized) 2[4Fe-4S] + Carbon monoxide <-> CO2 + 2 H+ + 2 Ferredoxin (reduced) 2[4Fe-4S] | cytosol | - | - | -
CODHr | Acetyl-CoA + H2O + 2 Ferredoxin (oxidized) 2[4Fe-4S] + Tetrahydrosarcinapterin <-> CO2 + CoA + 2 H+ + 2 Ferredoxin (reduced) 2[4Fe-4S] + N5-methyl-tetrahydrosarcinapterin | cytosol | - | - | -
ECHH_10: ECHH 10 | 3 H+ [cytosol] + 2 Ferredoxin (reduced) 2[4Fe-4S] [cytosol] <-> H2 [cytosol] + H+ [extracellular space] + 2 Ferredoxin (oxidized) 2[4Fe-4S] [cytosol] | several | - | - | -
FMFD_b: FMFD b | CO2 + H+ + 2 Ferredoxin (reduced) 2[4Fe-4S] + Methanofuran b <-> H2O + 2 Ferredoxin (oxidized) 2[4Fe-4S] + Formylmethanofuran b | cytosol | - | - | -
FMFTSPFT_b: FMFTSPFT b | H+ + Tetrahydrosarcinapterin + Formylmethanofuran b <-> Methanofuran b + Formyltetrahydrosarcinapterin | cytosol | - | - | -
MTSPC | H+ + Formyltetrahydrosarcinapterin <-> H2O + Methenyl-tetrahydrosarcinapterin | cytosol | - | - | -
F4MTSPD | Coenzyme ferredoxin 420-2 (reduced) + Methenyl-tetrahydrosarcinapterin <-> H+ + Coenzyme ferredoxin 420-2 (oxidized) + N5,N10-methylene-5,6,7,8-tetrahydromethanopterin | cytosol | - | - | -
F4D | 1.8 H+ [cytosol] + Coenzyme ferredoxin 420-2 (reduced) [cytosol] + Methanophenazine (oxidized) [cytosol] <-> 1.8 H+ [extracellular space] + Coenzyme ferredoxin 420-2 (oxidized) [cytosol] + Methanophenazine (reduced) [cytosol] | several | - | - | -
F4MTSPR | Coenzyme ferredoxin 420-2 (reduced) + N5,N10-methylene-5,6,7,8-tetrahydromethanopterin <-> Coenzyme ferredoxin 420-2 (oxidized) + N5-methyl-tetrahydrosarcinapterin | cytosol | - | - | -
F4NPR | H+ + NADPH + Coenzyme ferredoxin 420-2 (oxidized) <-> NADP+ + Coenzyme ferredoxin 420-2 (reduced) | cytosol | - | - | -
F4RHi | H2 + Coenzyme ferredoxin 420-2 (oxidized) <-> Coenzyme ferredoxin 420-2 (reduced) | cytosol | - | - | -
MTSPCMMT | 1.7 Sodium [cytosol] + N5-methyl-tetrahydrosarcinapterin [cytosol] + Coenzyme m [cytosol] <-> 1.7 Sodium [extracellular space] + Tetrahydrosarcinapterin [cytosol] + Methylcoenzyme m [cytosol] | several | - | - | -
DMAMT | Coenzyme m + Dimethylamine <-> Mma c + Methylcoenzyme m | cytosol | 2.1.1.249 | - | -
MCMMT | Methanol + Coenzyme m <-> H2O + Methylcoenzyme m | cytosol | 2.1.1.90 | - | -
MCR | Coenzyme b + Methylcoenzyme m <-> Methane + Heterodisulfide | cytosol | - | - | -
HDR | 1.8 H+ [cytosol] + Methanophenazine (reduced) [cytosol] + Heterodisulfide [cytosol] <-> 1.8 H+ [extracellular space] + Coenzyme b [cytosol] + Coenzyme m [cytosol] + Methanophenazine (oxidized) [cytosol] | several | - | - | -
MMAMT | Mma c + Coenzyme m <-> Ammonium + Methylcoenzyme m | cytosol | 2.1.1.247, 2.1.1.248 | - | -
MTCMMT | Dimethyl sulfide + Coenzyme m <-> Methanethiol + Methylcoenzyme m | cytosol | - | - | -
TMAMT | Trimethylamine + Coenzyme m <-> Dimethylamine + Methylcoenzyme m | cytosol | 2.1.1.250 | - | -
F4NH | 1.8 H+ [cytosol] + H2 [extracellular space] + Methanophenazine (oxidized) [cytosol] <-> 1.8 H+ [extracellular space] + Methanophenazine (reduced) [cytosol] | several | - | - | -